Reactions with no subsystem in Ligilactobacillus ruminis (part 3 of 3)
Subsystem of Lactobacillus ruminis strain PEL66 (Tjmoutinho/Lactobacillus), a genome-scale metabolic model of Ligilactobacillus ruminis. It holds 349 reactions and 194 genes.

- alpha-D-Hexose 1-phosphate ⇌ alpha-D-Hexose 6-phosphate in the cytosol. alpha-D-Hexose 1-phosphate 1,6-phosphomutase (EC 5.4.2.2), encoded by 1623_._16_._peg_._358.
- 24 ATP + 24 D-Alanine + Isotetradecanoyllipoteichoic acid (n=24), linked, unsubstituted → 24 PPi + 24 AMP + 48 H+ + Isotetradecanoyllipoteichoic acid (n=24), linked, D-alanine substituted in the cytosol. isotetradecanoyl-lipoteichoic acid synthesis (n=24), unlinked, D-alanine substituted, encoded by 1623_._16_._peg_._1780.
- H2O + Ala-Leu → L-Alanine + L-Leucine in the cytosol. aminopeptidase (EC 3.4.13.18), encoded by 1623_._16_._peg_._212 or 1623_._16_._peg_._991.
- NAD + Secondary alcohol ⇌ NADH + H+ + Ketone in the cytosol. Secondary_alcohol:NAD+ oxidoreductase (EC 1.1.1.1), encoded by 1623_._16_._peg_._1067 or 1623_._16_._peg_._1715 or 1623_._16_._peg_._586.
- → Protein biosynthesis in the cytosol. Protein biosynthesis, encoded by (1623_._16_._peg_._1090 or 1623_._16_._peg_._1091) and (1623_._16_._peg_._536 or 1623_._16_._peg_._789) and 1623_._16_._peg_._1003 and 1623_._16_._peg_._1098 and 1623_._16_._peg_._1121 and 1623_._16_._peg_._113 and 1623_._16_._peg_._1135 and 1623_._16_._peg_._1153 and 1623_._16_._peg_._1154 and 1623_._16_._peg_._1235 and 1623_._16_._peg_._1349 and 1623_._16_._peg_._1355 and 1623_._16_._peg_._1356 and 1623_._16_._peg_._139 and 1623_._16_._peg_._140 and 1623_._16_._peg_._141 and 1623_._16_._peg_._1415 and 1623_._16_._peg_._1458 and 1623_._16_._peg_._1460 and 1623_._16_._peg_._1461 and 1623_._16_._peg_._1471 and 1623_._16_._peg_._1848 and 1623_._16_._peg_._1898 and 1623_._16_._peg_._283 and 1623_._16_._peg_._284 and 1623_._16_._peg_._290 and 1623_._16_._peg_._292 and 1623_._16_._peg_._293 and 1623_._16_._peg_._294 and 1623_._16_._peg_._298 and 1623_._16_._peg_._299 and 1623_._16_._peg_._300 and 1623_._16_._peg_._301 and 1623_._16_._peg_._302 and 1623_._16_._peg_._303 and 1623_._16_._peg_._304 and 1623_._16_._peg_._305 and 1623_._16_._peg_._306 and 1623_._16_._peg_._307 and 1623_._16_._peg_._308 and 1623_._16_._peg_._309 and 1623_._16_._peg_._310 and 1623_._16_._peg_._311 and 1623_._16_._peg_._312 and 1623_._16_._peg_._313 and 1623_._16_._peg_._314 and 1623_._16_._peg_._315 and 1623_._16_._peg_._316 and 1623_._16_._peg_._317 and 1623_._16_._peg_._407 and 1623_._16_._peg_._409 and 1623_._16_._peg_._415 and 1623_._16_._peg_._520 and 1623_._16_._peg_._529 and 1623_._16_._peg_._530 and 1623_._16_._peg_._540 and 1623_._16_._peg_._541 and 1623_._16_._peg_._702 and 1623_._16_._peg_._707 and 1623_._16_._peg_._742 and 1623_._16_._peg_._774 and 1623_._16_._peg_._775 and 1623_._16_._peg_._808 and 1623_._16_._peg_._816 and 1623_._16_._peg_._827 and 1623_._16_._peg_._850 and 1623_._16_._peg_._851 and 1623_._16_._peg_._877 and 1623_._16_._peg_._884 and 1623_._16_._peg_._885 and 1623_._16_._peg_._995 and 1623_._16_._peg_._997 and 1623_._16_._peg_._998.
- H2O + GM2 ⇌ Neu5Ac + GA2 in the cytosol. rxn06752 (EC 3.2.1.18), encoded by 1623_._16_._peg_._961.
- Neu5Ac + LacCer ⇌ H2O + GM3 in the cytosol. rxn06394 (EC 3.2.1.18), encoded by 1623_._16_._peg_._961.
- H2O + GT1b ⇌ Neu5Ac + GD1b in the cytosol. rxn03467 (EC 3.2.1.18), encoded by 1623_._16_._peg_._961.
- Neu5Ac + GM1 ⇌ H2O + GD1a in the cytosol. rxn06760 (EC 3.2.1.18), encoded by 1623_._16_._peg_._961.
- CMP-N-acetylneuraminate + GD1a ⇌ CMP + H+ + GT1b in the cytosol. rxn03185 (EC 2.4.99.8), encoded by 1623_._16_._peg_._984.
- CMP-N-acetylneuraminate + GM1 ⇌ CMP + H+ + GD1b in the cytosol. rxn06759 (EC 2.4.99.8), encoded by 1623_._16_._peg_._984.
- ATP + 1,2-Diisohexadecanoyl-sn-glycerol ⇌ ADP + 1,2-diisohexadecanoyl-sn-glycerol 3-phosphate in the cytosol. isohexadecanoyl-Diacylglycerol kinase (EC 2.7.1.107), encoded by 1623_._16_._peg_._881.
- CTP + 1,2-diisohexadecanoyl-sn-glycerol 3-phosphate ⇌ PPi + H+ + CDP-1,2-diisohexadecanoylglycerol in the cytosol. isohexadecanoyl-phosphatidate cytidylyltransferase (EC 2.7.7.41), encoded by 1623_._16_._peg_._1186.
- L-Serine + CDP-1,2-diisohexadecanoylglycerol → CMP + 2 H+ + Diisohexadecanoylphosphatidylserine in the cytosol. isohexadecanoyl-CDPdiacylglycerol-serine O-phosphatidyltransferase (EC 2.7.8.8), encoded by 1623_._16_._peg_._2013.
- 2 H+ + Diisohexadecanoylphosphatidylserine ⇌ CO2 + Diisohexadecanoylphosphatidylethanolamine in the cytosol. isohexadecanoyl-phosphatidylserine decarboxylase (EC 4.1.1.65), encoded by 1623_._16_._peg_._2012.
- H2O + 2-Acyl-sn-glycero-3-phosphoglycerol tetradec-7-enoyl → H+ + Glycerophosphoglycerol + tetradecenoate in the cytosol. Lysophospholipase L2 (2-acylglycerophosphoglycerol, n-C14:1) (EC 3.1.1.5), encoded by 1623_._16_._peg_._281.
- 24 ATP + 24 D-Alanine + Palmitoyllipoteichoic acid (n=24), linked, unsubstituted → 24 PPi + 24 AMP + 48 H+ + Palmitoyllipoteichoic acid (n=24), linked, D-alanine substituted in the cytosol. palmitoyl-lipoteichoic acid synthesis (n=24), unlinked, D-alanine substituted, encoded by 1623_._16_._peg_._1780.
- 24 ATP + 24 D-Alanine + Isohexadecanoyllipoteichoic acid (n=24), linked, unsubstituted → 24 PPi + 24 AMP + 48 H+ + Isohexadecanoyllipoteichoic acid (n=24), linked, D-alanine substituted in the cytosol. isohexadecanoyl-lipoteichoic acid synthesis (n=24), unlinked, D-alanine substituted, encoded by 1623_._16_._peg_._1780.
- 5 H2O + Dextrin → 6 D-Glucose in the cytosol. Maltodextrin glucosidase (dextrin), encoded by 1623_._16_._peg_._10.
- UDP-glucosamine ⇌ UDP-galactosamine in the cytosol. UDPglucosamine 4-epimerase (EC 5.1.3.16), encoded by 1623_._16_._peg_._1741 or 1623_._16_._peg_._2158.
- H2O + 1,3-Bisphospho-D-glycerate → Phosphate + H+ + 3-Phosphoglycerate in the cytosol. 3-Phospho-D-glyceroyl phosphate phosphohydrolase (EC 3.6.1.7), encoded by 1623_._16_._peg_._1489 or 1623_._16_._peg_._1830.
- H2O + Arbutin-6P ⇌ D-glucose-6-phosphate + Quinol in the cytosol. Arbutin 6-phosphate glucohydrolase (EC 3.2.1.86), encoded by 1623_._16_._peg_._903 or 1623_._16_._peg_._909 or 1623_._16_._peg_._955.
- H2O + Salicin-6P → D-glucose-6-phosphate + Saligenin in the cytosol. 6-phospho-beta-glucosidase, encoded by 1623_._16_._peg_._903 or 1623_._16_._peg_._909 or 1623_._16_._peg_._955.
- 45 UDPglucuronate + 45 UDP-N-acetyl-D-galactosamine ⇌ 45 UDP + 45 UMP + teichuronic acid (GlcA + GalNac, 45 repeating unit) in the cytosol. teichuronic acid (n=45), unlinked, GalNAc-GlcA repeated, encoded by 1623_._16_._peg_._2156.
- hexadecanoyl-acp + Malonyl-acyl-carrierprotein- → CO2 + ACP + 3-Oxooctodecanoyl-ACP in the cytosol. 3-Oxooctodecanoyl-ACP:malonyl-[acyl-carrier-protein] C-acyltransferase (decarboxylating) (EC 2.3.1.0), encoded by (1623_._16_._peg_._1866 or 1623_._16_._peg_._555) and 1623_._16_._peg_._1862.
- H2O + 5-Hydroxyisourate → CO2 + H+ + (R)-Allantoin in the cytosol. rxn04132, no gene assigned.
- ATP + Viomycin ⇌ ADP + H+ + O-Phosphoviomycin in the cytosol. ATP:viomycin O-phosphotransferase (EC 2.7.1.103), encoded by 1623_._16_._peg_._881.
- ATP + 1,2-Dianteisopentadecanoyl-sn-glycerol ⇌ ADP + 1,2-dianteisopentadecanoyl-sn-glycerol 3-phosphate in the cytosol. anteisopentadecanoyl-Diacylglycerol kinase (EC 2.7.1.107), encoded by 1623_._16_._peg_._881.
- CTP + 1,2-dianteisopentadecanoyl-sn-glycerol 3-phosphate ⇌ PPi + H+ + CDP-1,2-dianteisopentadecanoylglycerol in the cytosol. anteisopentadecanoyl-phosphatidate cytidylyltransferase (EC 2.7.7.41), encoded by 1623_._16_._peg_._1186.
- L-Serine + CDP-1,2-dianteisopentadecanoylglycerol → CMP + 2 H+ + Dianteisopentadecanoylphosphatidylserine in the cytosol. anteisopentadecanoyl-CDPdiacylglycerol-serine O-phosphatidyltransferase (EC 2.7.8.8), encoded by 1623_._16_._peg_._2013.
- 2 H+ + Dianteisopentadecanoylphosphatidylserine ⇌ CO2 + Dianteisopentadecanoylphosphatidylethanolamine in the cytosol. anteisopentadecanoyl-phosphatidylserine decarboxylase (EC 4.1.1.65), encoded by 1623_._16_._peg_._2012.
- 24 ATP + 24 D-Alanine + Anteisopentadecanoyllipoteichoic acid (n=24), linked, unsubstituted → 24 PPi + 24 AMP + 47 H+ + Anteisopentadecanoyllipoteichoic acid (n=24), linked, D-alanine substituted in the cytosol. anteisopentadecanoyl-lipoteichoic acid synthesis (n=24), unlinked, D-alanine substituted, encoded by 1623_._16_._peg_._1780.
- H2O + Se-Adenosylselenohomocysteine ⇌ Adenosine + Selenohomocysteine in the cytosol. Se-Adenosylselenohomocysteine hydrolase (EC 3.3.1.1), encoded by 1623_._16_._peg_._86 or 1623_._16_._peg_._924.
- H2O + 2-Acyl-sn-glycero-3-phosphoethanolamine tetradec-7-enoyl → H+ + Glycerophosphoethanolamine + tetradecenoate in the cytosol. Lysophospholipase L2 (2-acylglycerophosphoethanolamine, n-C14:1) (EC 3.1.1.5), encoded by 1623_._16_._peg_._281.
- ATP + Protein histidine ⇌ ADP + H+ + Protein N-pros-phosphohistidine in the cytosol. ATP:protein-L-histidine N(pi)-phosphotransferase (EC 2.7.13.1), encoded by 1623_._16_._peg_._1882 or 1623_._16_._peg_._525.
- CMP-N-acetylneuraminate + GM2 ⇌ CMP + H+ + GD2 in the cytosol. rxn06750 (EC 2.4.99.8), encoded by 1623_._16_._peg_._984.
- NADH + H+ + 4-methyl-trans-pent-2-enoyl-ACP → NAD + 4-methyl-pentanoyl-ACP in the cytosol. 4-methyl-trans-pent-2-enoyl-ACP:NAD+ oxidoreductase (A-specific) (EC 1.3.1.0), encoded by 1623_._16_._peg_._1856.
- Malonyl-acyl-carrierprotein- + 4-methyl-pentanoyl-ACP → CO2 + ACP + 6-methyl-3-oxo-heptanoyl-ACP in the cytosol. 4-methyl-pentanoyl-ACP:malonyl-[acyl-carrier-protein] C-acyltransferase (decarboxylating) (EC 2.3.1.0), encoded by (1623_._16_._peg_._1866 or 1623_._16_._peg_._555) and 1623_._16_._peg_._1862.
- NADH + H+ + 12-methyl-trans-tridec-2-enoyl-ACP → NAD + 12-methyl-tridecanoyl-ACP in the cytosol. 12-methyl-trans-tridec-2-enoyl-ACP:NAD+ oxidoreductase (A-specific) (EC 1.3.1.0), encoded by 1623_._16_._peg_._1856.
- Malonyl-acyl-carrierprotein- + 12-methyl-tridecanoyl-ACP → CO2 + ACP + 14-methyl-3-oxo-pentadecanoyl-ACP in the cytosol. 12-methyl-tridecanoyl-ACP:malonyl-[acyl-carrier-protein] C-acyltransferase (decarboxylating) (EC 2.3.1.0), encoded by (1623_._16_._peg_._1866 or 1623_._16_._peg_._555) and 1623_._16_._peg_._1862.
- Protein serine ⇌ [Protein]-D-serine in the cytosol. [Protein]-L-serine epimerase (EC 5.1.1.16), encoded by 1623_._16_._peg_._1265.
- ADP + ribose-5-phosphate ⇌ Phosphate + ADPribose in the cytosol. ADP:D-ribose-5-phosphate adenylyltransferase (EC 2.7.7.35), encoded by 1623_._16_._peg_._1547.
- CMP-N-acetylneuraminate + alpha-N-Acetylneuraminyl-2,3-beta-D-galactosyl-R ⇌ CMP + H+ + alpha-N-Acetylneuraminyl-2,8-alpha-N-acetylneuraminyl-2,3-beta-D- galactosyl-R in the cytosol. CMP-N-acetylneuraminate:alpha-N-acetylneuraminyl-2,3-beta-D-galactoside alpha-2,8-N-acetylneuraminyltransferase (EC 2.4.99.8), encoded by 1623_._16_._peg_._984.
- H2O + H+ + L-2-Lysophosphatidylethanolamine → Glycerophosphoethanolamine + ocdca in the cytosol. Lysophospholipase L1 (2-acylglycerophosphoethanolamine, n-C18:0) (periplasm) (EC 3.1.1.5), encoded by 1623_._16_._peg_._281.
- H2O + S-Methyl-3-phospho-1-thio-D-glycerate ⇌ Phosphate + H+ + S-Methyl-1-thio-D-glycerate in the cytosol. S-Methyl-3-phospho-1-thio-D-glycerate phosphohydrolase (EC 3.1.3.14), encoded by 1623_._16_._peg_._1689.
- 3-Lysolecithin ⇌ 2-Lysolecithin in the cytosol. Lysolecithin 2,3-acylmutase (EC 5.4.1.1), encoded by 1623_._16_._peg_._1180 or 1623_._16_._peg_._508.
- H2O + 2-tetradec-7-enoyl-sn-glycerol 3-phosphate → 2 H+ + Glycerol-3-phosphate + tetradecenoate in the cytosol. Lysophospholipase L2 (2-acylglycerophosphotidate, n-C14:1) (EC 3.1.1.5), encoded by 1623_._16_._peg_._281.
- ATP + 1,2-Diacyl-sn-glycerol didodecanoyl ⇌ ADP + 1,2-didodecanoyl-sn-glycerol 3-phosphate in the cytosol. diacylglycerol kinase (n-C12:0) (EC 2.7.1.107), encoded by 1623_._16_._peg_._881.
- CTP + 1,2-didodecanoyl-sn-glycerol 3-phosphate ⇌ PPi + H+ + CDP-1,2-didodecanoylglycerol in the cytosol. CDP-diacylglycerol synthetase (n-C12:0) (EC 2.7.7.41), encoded by 1623_._16_._peg_._1186.
- L-Serine + CDP-1,2-didodecanoylglycerol → CMP + 2 H+ + phosphatidylserine didodecanoyl in the cytosol. Phosphatidylserine syntase (n-C12:0) (EC 2.7.8.8), encoded by 1623_._16_._peg_._2013.
- 2 H+ + phosphatidylserine didodecanoyl ⇌ CO2 + phosphatidylethanolamine didodecanoyl in the cytosol. Phosphatidylserine decarboxylase (n-C12:0) (EC 4.1.1.65), encoded by 1623_._16_._peg_._2012.
- UDP-glucose + glucosyl-galactosyl-glucosyl-inner core oligosaccharide lipid A ⇌ UDP + glucosyl-glucosyl-galactosyl-glucosyl-inner core oligosaccharide lipid A in the cytosol. glucosyltransferase III (LPS core synthesis), encoded by 1623_._16_._peg_._934.
- H2O + cellobiose 6-phoshate → D-Glucose + D-glucose-6-phosphate in the cytosol. 6-phospho-beta-D-glucosyl-(1->4)-D-glucose 6-phosphoglucohydrolase (EC 3.2.1.86), encoded by (1623_._16_._peg_._903 or 1623_._16_._peg_._909 or 1623_._16_._peg_._955) or (1623_._16_._peg_._903 or 1623_._16_._peg_._909 or 1623_._16_._peg_._955).
- NADH + H+ + 8-methyl-trans-non-2-enoyl-ACP → NAD + 8-methyl-nonanoyl-ACP in the cytosol. 8-methyl-trans-non-2-enoyl-ACP:NAD+ oxidoreductase (A-specific) (EC 1.3.1.0), encoded by 1623_._16_._peg_._1856.
- Malonyl-acyl-carrierprotein- + 8-methyl-nonanoyl-ACP → CO2 + ACP + 10-methyl-3-oxo-undecanoyl-ACP in the cytosol. 8-methyl-nonanoyl-ACP:malonyl-[acyl-carrier-protein] C-acyltransferase (decarboxylating) (EC 2.3.1.0), encoded by (1623_._16_._peg_._1866 or 1623_._16_._peg_._555) and 1623_._16_._peg_._1862.
- ATP + NH3 + Undecaprenyl-diphospho-N-acetylmuramoyl--N-acetylglucosamine-L-ala-D-glu-meso-2-6-diaminopimeloyl-D-ala-D-ala → ADP + Phosphate + H+ + Undecaprenyl-diphospho-N-acetylmuramoyl-(N-acetylglucosamine)-L-alanyl-D-glutaminyl-meso-2,6-diaminopimeloyl-D-alanyl-D-alanine in the cytosol. Undecaprenyl-diphospho-N-acetylmuramoyl-(N-acetylglucosamine)- (EC 6.3.1.2), encoded by 1623_._16_._peg_._800.
- AMP + Triphosphate ⇌ ADP + PPi in the cytosol. adenylate kinase (Inorganic triphosphate), encoded by 1623_._16_._peg_._296.
- H2O + 5-Hydroxyisourate → CO2 + H+ + Allantoin in the cytosol. rxn04133, no gene assigned.
- H2O + Acetamide → NH3 + Acetate in the cytosol. Acetamide amidohydrolase (EC 3.5.1.4), encoded by 1623_._16_._peg_._1054.
- H2O2 + trdrd → 2 H2O + trdox in the cytosol. hydrogen peroxide reductase (thioredoxin) (EC 1.11.1.-), encoded by Thioredoxin or Thioredoxin or Thioredoxin.
- NADH + H+ + trans-Octodec-2-enoyl-ACP → NAD + Octodecanoyl-ACP in the cytosol. trans-Octodec-2-enoyl-ACP:NAD+ oxidoreductase (A-specific) (EC 1.3.1.0), encoded by 1623_._16_._peg_._1856.
- ATP + 1,2-Diisotetradecanoyl-sn-glycerol ⇌ ADP + 1,2-diisotetradecanoyl-sn-glycerol 3-phosphate in the cytosol. isotetradecanoyl-Diacylglycerol kinase (EC 2.7.1.107), encoded by 1623_._16_._peg_._881.
- CTP + 1,2-diisotetradecanoyl-sn-glycerol 3-phosphate ⇌ PPi + H+ + CDP-1,2-diisotetradecanoylglycerol in the cytosol. isotetradecanoyl-phosphatidate cytidylyltransferase (EC 2.7.7.41), encoded by 1623_._16_._peg_._1186.
- L-Serine + CDP-1,2-diisotetradecanoylglycerol → CMP + 2 H+ + Diisotetradecanoylphosphatidylserine in the cytosol. isotetradecanoyl-CDPdiacylglycerol-serine O-phosphatidyltransferase (EC 2.7.8.8), encoded by 1623_._16_._peg_._2013.
- 2 H+ + Diisotetradecanoylphosphatidylserine ⇌ CO2 + Diisotetradecanoylphosphatidylethanolamine in the cytosol. isotetradecanoyl-phosphatidylserine decarboxylase (EC 4.1.1.65), encoded by 1623_._16_._peg_._2012.
- ATP + 1,2-Diacyl-sn-glycerol ditetradecanoyl ⇌ ADP + 1,2-ditetradecanoyl-sn-glycerol 3-phosphate in the cytosol. diacylglycerol kinase (n-C14:0) (EC 2.7.1.107), encoded by 1623_._16_._peg_._881.
- CTP + 1,2-ditetradecanoyl-sn-glycerol 3-phosphate ⇌ PPi + H+ + CDP-1,2-ditetradecanoylglycerol in the cytosol. CDP-diacylglycerol synthetase (n-C14:0) (EC 2.7.7.41), encoded by 1623_._16_._peg_._1186.
- L-Serine + CDP-1,2-ditetradecanoylglycerol → CMP + 2 H+ + phosphatidylserine ditetradecanoyl in the cytosol. Phosphatidylserine syntase (n-C14:0) (EC 2.7.8.8), encoded by 1623_._16_._peg_._2013.
- 2 H+ + phosphatidylserine ditetradecanoyl ⇌ CO2 + phosphatidylethanolamine ditetradecanoyl in the cytosol. Phosphatidylserine decarboxylase (n-C14:0) (EC 4.1.1.65), encoded by 1623_._16_._peg_._2012.
- 2-Dehydropantoate ⇌ Formaldehyde + 3-Methyl-2-oxobutanoate in the cytosol. 2-dehydropantoate formaldehyde-lyase (3-methyl-2-oxobutanoate-forming) (EC 2.1.2.11, 4.1.2.12), encoded by 1623_._16_._peg_._1409.
- NAD + Formaldehyde + Mycothiol ⇌ NADH + H+ + S-Formylmycothiol in the cytosol. formaldehyde:NAD+ oxidoreductase (mycothiol-formylating) (EC 1.2.1.-, 1.2.1.66), encoded by 1623_._16_._peg_._1426.
- ATP + 1,2-Diacyl-sn-glycerol dihexadec-9-enoyl ⇌ ADP + 1,2-dihexadec-9-enoyl-sn-glycerol 3-phosphate in the cytosol. diacylglycerol kinase (n-C16:1) (EC 2.7.1.107), encoded by 1623_._16_._peg_._881.
- CTP + 1,2-dihexadec-9-enoyl-sn-glycerol 3-phosphate ⇌ PPi + H+ + CDP-1,2-dihexadec-9-enoylglycerol in the cytosol. CDP-diacylglycerol synthetase (n-C16:1) (EC 2.7.7.41), encoded by 1623_._16_._peg_._1186.
- L-Serine + CDP-1,2-dihexadec-9-enoylglycerol → CMP + 2 H+ + phosphatidylserine dihexadec-9-enoyl in the cytosol. Phosphatidylserine syntase (n-C16:1) (EC 2.7.8.8), encoded by 1623_._16_._peg_._2013.
- 2 H+ + phosphatidylserine dihexadec-9-enoyl ⇌ CO2 + phosphatidylethanolamine dihexadec-9enoyl in the cytosol. Phosphatidylserine decarboxylase (n-C16:1) (EC 4.1.1.65), encoded by 1623_._16_._peg_._2012.
- Isopentenyldiphosphate + all-trans-Hexaprenyl diphosphate → PPi + H+ + all-trans-Heptaprenyl diphosphate in the cytosol. trans-hexaprenyltranstransferase (EC 2.5.1.-, 2.5.1.30), no gene assigned.
- Isopentenyldiphosphate + all-trans-Heptaprenyl diphosphate → PPi + H+ + Farnesylfarnesylgeraniol in the cytosol. rxn12008 (EC 2.5.1.-), no gene assigned.
- O2 + 2 2-Octaprenylphenol → 2 2-Octaprenyl-6-hydroxyphenol in the cytosol. 2-octaprenylphenol hydroxylase, no gene assigned.
- H2O + Adenosine 3-5-bisphosphate → Phosphate + AMP in the cytosol. Adenosine 3',5'-bisphosphate 3'-phosphohydrolase (EC 3.1.3.7), no gene assigned.
- H2O + 30 UDP-glucose + 30 UDP-N-acetyl-D-galactosamine → 30 UDP + 30 H+ + 30 UMP + tcam in the cytosol. TECA4S, no gene assigned.
- UDP-glucose + 1,2-Dianteisoheptadecanoyl-sn-glycerol → UDP + Monoglucosyl-1,2 dianteisoheptadecanoylglycerol in the cytosol. anteisoheptadecanoyl-UDP-glucosyltransferase (monoglucosyl), no gene assigned.
- UDP-glucose + Monoglucosyl-1,2 dianteisoheptadecanoylglycerol → UDP + Diglucosyl-1,2 dianteisoheptadecanoylglycerol in the cytosol. anteisoheptadecanoyl-UDP-glucosyltransferase (diglucosyl), no gene assigned.
- 24 CDPglycerol + Diglucosyl-1,2 dianteisoheptadecanoylglycerol → 24 CMP + 24 H+ + Anteisoheptadecanoyllipoteichoic acid (n=24), linked, unsubstituted in the cytosol. anteisoheptadecanoyl-lipoteichoic acid synthesis (n=24), linked, unsubstituted (EC 2.7.8.12), no gene assigned.
- 24 ATP + 24 D-Alanine + Anteisoheptadecanoyllipoteichoic acid (n=24), linked, unsubstituted → 24 PPi + 24 AMP + 48 H+ + Anteisoheptadecanoyllipoteichoic acid (n=24), linked, D-alanine substituted in the cytosol. anteisoheptadecanoyl-lipoteichoic acid synthesis (n=24), unlinked, D-alanine substituted, encoded by 1623_._16_._peg_._1780.
- 24 UDP-N-acetylglucosamine + Anteisoheptadecanoyllipoteichoic acid (n=24), linked, unsubstituted → 24 UDP + Anteisoheptadecanoyllipoteichoic acid (n=24), linked, N-acetyl-D-glucosamine in the cytosol. anteisoheptadecanoyl-lipoteichoic acid synthesis (n=24), linked, N-acetylglucosamine substituted (EC 2.7.8.-), no gene assigned.
- 24 UDP-glucose + Anteisoheptadecanoyllipoteichoic acid (n=24), linked, unsubstituted → 24 UDP + Anteisoheptadecanoyllipoteichoic acid (n=24), linked, glucose substituted in the cytosol. anteisoheptadecanoyl-lipoteichoic acid synthesis (n=24), linked, glucose substituted (EC 2.4.1.52), no gene assigned.
- 45 CDPglycerol + N-Acetyl-beta-D-mannosaminyl-1,4-N-acetyl-D- glucosaminyldiphosphoundecaprenol → 45 CMP + 45 H+ + Prenol-45n teichoic acid in the cytosol. CDP-glycerol:poly(glycerophosphate) glycerophosphotransferase (EC 2.7.8.12), no gene assigned.
- 45 ATP + 45 D-Alanine + Prenol-45n teichoic acid → 45 PPi + 45 AMP + 90 H+ + Prenol-45n teichoic acid-alanine substituted in the cytosol. D-alanine-poly(phosphoribitol) ligase (EC 6.1.1.13), encoded by 1623_._16_._peg_._1777 and 1623_._16_._peg_._1778 and 1623_._16_._peg_._1780.
- 45 UDP-glucose + Prenol-45n teichoic acid → 45 UDP + Prenol-45n teichoic acid-glucose substituted in the cytosol. Poly(glycerol-phosphate) alpha-glucosyltransferase (EC 2.4.1.52), no gene assigned.
- UDP-glucose + 1,2-Diisoheptadecanoyl-sn-glycerol → UDP + Monoglucosyl-1,2 diisoheptadecanoylglycerol in the cytosol. isoheptadecanoyl-UDP-glucosyltransferase (monoglucosyl), no gene assigned.
- UDP-glucose + Monoglucosyl-1,2 diisoheptadecanoylglycerol → UDP + Diglucosyl-1,2 diisoheptadecanoylglycerol in the cytosol. isoheptadecanoyl-UDP-glucosyltransferase (diglucosyl), no gene assigned.
- 24 CDPglycerol + Diglucosyl-1,2 diisoheptadecanoylglycerol → 24 CMP + 24 H+ + Isoheptadecanoyllipoteichoic acid (n=24), linked, unsubstituted in the cytosol. isoheptadecanoyl-lipoteichoic acid synthesis (n=24), linked, unsubstituted (EC 2.7.8.12), no gene assigned.
- 24 ATP + 24 D-Alanine + Isoheptadecanoyllipoteichoic acid (n=24), linked, unsubstituted → 24 PPi + 24 AMP + 48 H+ + Isoheptadecanoyllipoteichoic acid (n=24), linked, D-alanine substituted in the cytosol. isoheptadecanoyl-lipoteichoic acid synthesis (n=24), unlinked, D-alanine substituted, encoded by 1623_._16_._peg_._1780.
- 24 UDP-N-acetylglucosamine + Isoheptadecanoyllipoteichoic acid (n=24), linked, unsubstituted → 24 UDP + Isoheptadecanoyllipoteichoic acid (n=24), linked, N-acetyl-D-glucosamine in the cytosol. isoheptadecanoyl-lipoteichoic acid synthesis (n=24), linked, N-acetylglucosamine substituted (EC 2.7.8.-), no gene assigned.
- 24 UDP-glucose + Isoheptadecanoyllipoteichoic acid (n=24), linked, unsubstituted → 24 UDP + Isoheptadecanoyllipoteichoic acid (n=24), linked, glucose substituted in the cytosol. isoheptadecanoyl-lipoteichoic acid synthesis (n=24), linked, glucose substituted (EC 2.4.1.52), no gene assigned.
- UDP-glucose + 1,2-Diacyl-sn-glycerol dioctadecanoyl → UDP + Monoglucosyl-1,2 distearoylglycerol in the cytosol. stearoyl-UDP-glucosyltransferase (monoglucosyl), no gene assigned.
- UDP-glucose + Monoglucosyl-1,2 distearoylglycerol → UDP + Diglucosyl-1,2 distearoylglycerol in the cytosol. stearoyl-UDP-glucosyltransferase (diglucosyl), no gene assigned.
- 24 CDPglycerol + Diglucosyl-1,2 distearoylglycerol → 24 CMP + 24 H+ + Stearoyllipoteichoic acid (n=24), linked, unsubstituted in the cytosol. stearoyl-lipoteichoic acid synthesis (n=24), linked, unsubstituted (EC 2.7.8.12), no gene assigned.
- 24 ATP + 24 D-Alanine + Stearoyllipoteichoic acid (n=24), linked, unsubstituted → 24 PPi + 24 AMP + 48 H+ + Stearoyllipoteichoic acid (n=24), linked, D-alanine substituted in the cytosol. stearoyl-lipoteichoic acid synthesis (n=24), unlinked, D-alanine substituted, encoded by 1623_._16_._peg_._1780.
- 24 UDP-N-acetylglucosamine + Stearoyllipoteichoic acid (n=24), linked, unsubstituted → 24 UDP + Stearoyllipoteichoic acid (n=24), linked, N-acetyl-D-glucosamine in the cytosol. stearoyl-lipoteichoic acid synthesis (n=24), linked, N-acetylglucosamine substituted (EC 2.7.8.-), no gene assigned.
- 24 UDP-glucose + Stearoyllipoteichoic acid (n=24), linked, unsubstituted → 24 UDP + Stearoyllipoteichoic acid (n=24), linked, glucose substituted in the cytosol. stearoyl-lipoteichoic acid synthesis (n=24), linked, glucose substituted (EC 2.4.1.52), no gene assigned.
- NAD + H+ + 2 Cob(I)yrinate diamide → NADH + 2 Cob(II)yrinate diamide in the cytosol. cob(II)yrinic acid a,c-diamide reductase, no gene assigned.
- O2 + 2-Octaprenyl-6-methoxyphenol → H2O + 2-Octaprenyl-6-methoxy-1,4-benzoquinone in the cytosol. 2-octaprenyl-6-methoxyphenol hydroxylase, no gene assigned.
- ATP + H2CO3 + Holo-[carboxylase] ⇌ ADP + Phosphate + H+ + Carboxybiotin-carboxyl-carrier protein in the cytosol. biotin-carboxyl-carrier-protein:carbon-dioxide ligase (ADP-forming) (EC 6.3.4.14), encoded by (1623_._16_._peg_._96 or 1623_._16_._peg_._99) and 1623_._16_._peg_._1859 and 1623_._16_._peg_._1861.
- Acetyl-CoA + Carboxybiotin-carboxyl-carrier protein → Malonyl-CoA + Holo-[carboxylase] in the cytosol. Acetyl-CoA:carbon-dioxide ligase (ADP-forming) (EC 6.4.1.2), encoded by 1623_._16_._peg_._1857 and 1623_._16_._peg_._1858.
- ADPglucose + glycogen(n-1) ⇌ ADP + Glycogen in the cytosol. glycogen synthase (ADPGlc) (EC 2.4.1.21), encoded by 1623_._16_._peg_._1017.
- Phosphate + Glycogen ⇌ Glucose-1-phosphate + glycogen(n-1) in the cytosol. 1,4-alpha-glucan-branching enzyme, encoded by 1623_._16_._peg_._1018.
- L-Lactate + Menaquinone 8 → Pyruvate + Menaquinol 8 in the cytosol. L-Lactate dehydrogenase (menaquinone) (EC 1.1.2.3), encoded by 1623_._16_._peg_._1106 or 1623_._16_._peg_._271.
- S-Adenosyl-L-methionine + 2-Demethylmenaquinone 8 → S-Adenosyl-homocysteine + H+ + Menaquinone 8 in the cytosol. S-adenosylmethione:2-demethylmenaquinone methyltransferase, no gene assigned.
- S-Adenosyl-homocysteine + Cobalt-precorrin 3 → S-Adenosyl-L-methionine + 2 H+ + Cobalt-precorrin 2 in the cytosol. Cobalt-precorrin-2 C(20)-methyltransferase (EC 2.1.1.151), no gene assigned.
- S-Adenosyl-homocysteine + H+ + Menaquinone 7 → S-Adenosyl-L-methionine + 2dmmq7 in the cytosol. S-adenosylmethione:2-demthylmenaquinone methyltransferase (menaquinone 7), no gene assigned.
- NADH + CO2 + PPi + H+ + 2dmmq7 → NAD + 1-4-Dihydroxy-2-naphthoate + all-trans-Heptaprenyl diphosphate in the cytosol. 1,4-dihydroxy-2-naphthoate octaprenyltransferase, no gene assigned.
- CO2 + 2 S-Adenosyl-homocysteine + H+ + Cobalt-precorrin 8 → 2 S-Adenosyl-L-methionine + Cobalt-precorrin 6B in the cytosol. precorrin-6Y C5,15-methyltransferase (decarboxylating) (EC 2.1.1.132), no gene assigned.
- S-Adenosyl-homocysteine + H+ + Acetaldehyde + Cobalt-precorrin 6 → H2O + S-Adenosyl-L-methionine + Cobalt-precorrin 5 in the cytosol. precorrin-5 C1-methyltransferase (EC 2.1.1.-), no gene assigned.